phaeogem Ectocarpus sp6 SP: guanosine nucleotides degradation II
Organism: Ectocarpus
4 reactions and 19 genes.

- GMP + H2O -> guanosine + phosphate in the cytosol. Guanosine 5'-monophosphate phosphohydrolase, encoded by (Ecto_sp6_S_contig86_17737_1) or (Ecto_sp6_S_contig20_6248_1) or (Ecto_sp6_S_contig21_6543_1) or (Ecto_sp6_S_contig146_3845_1) or (Ecto_sp6_S_contig160_4624_1) or (Ecto_sp6_S_contig4_11446_1) or (Ecto_sp6_S_contig19_5406_1) or (Ecto_sp6_S_contig36_10554_1) or (Ecto_sp6_S_contig3_8798_1) or (Ecto_sp6_S_contig40_11763_1) or (Ecto_sp6_S_contig30_9266_1).
- guanosine + H2O -> D-ribofuranose + guanine in the cytosol. guanosine hydrolase, encoded by (Ecto_sp6_S_contig20_6345_1 and Ecto_sp6_S_contig12_2197_1) or (Ecto_sp6_S_contig37_10755_1) or (Ecto_sp6_S_contig9_18081_1).
- H2O + guanine + H+ -> ammonium + xanthine in the cytosol. Guanine aminohydrolase, encoded by (Ecto_sp6_S_contig6_14546_1) or (Ecto_sp6_S_contig125_2454_1) or (Ecto_sp6_S_contig21_6627_1).
- xanthine + NAD+ + H2O <-> urate + NADH + H+ in the cytosol. xanthine:NAD+ oxidoreductase, encoded by Ecto_sp6_S_contig2_5916_1.

Genes: Ecto_sp6_S_contig6_14546_1, Ecto_sp6_S_contig125_2454_1, Ecto_sp6_S_contig21_6627_1, Ecto_sp6_S_contig86_17737_1, Ecto_sp6_S_contig20_6248_1, Ecto_sp6_S_contig21_6543_1, Ecto_sp6_S_contig146_3845_1, Ecto_sp6_S_contig160_4624_1, Ecto_sp6_S_contig4_11446_1, Ecto_sp6_S_contig19_5406_1, Ecto_sp6_S_contig36_10554_1, Ecto_sp6_S_contig3_8798_1, Ecto_sp6_S_contig40_11763_1, Ecto_sp6_S_contig30_9266_1, Ecto_sp6_S_contig20_6345_1, Ecto_sp6_S_contig12_2197_1, Ecto_sp6_S_contig37_10755_1, Ecto_sp6_S_contig9_18081_1, Ecto_sp6_S_contig2_5916_1